Pathway: Biofilm formation - Pseudomonas aeruginosa - Pseudomonas syringae pv. tagetis
KEGG pathway psyi02025
Organism: Pseudomonas syringae pv. tagetis (Prokaryotes > Bacteria > other Gammaproteobacteria > Pseudomonas)
Projected from a reference pathway through KEGG orthologs, so not all of it need apply to this organism.
Class: Cellular Processes > Cellular community - prokaryotes

## Interactions and regulation (reference wiring, genes placed by orthology)
The complex of MME58_02105 [chpC] + MME58_02090 [pilI] + MME58_02095 [pilJ] + MME58_02100 [chpA] activates pilH and pilG by phosphorylation.
crp/MME58_00875 [crp] represses expression of fleQ.
MME58_18585 [sagS] activates MME58_17670 [hptB] by phosphorylation.
MME58_17670 [hptB] activates MME58_17675 [hsbR] by phosphorylation.
MME58_17675 [hsbR] inhibits MME58_17680 [hsbA] by phosphorylation.
MME58_17680 [hsbA] inhibits flgM.
flgM inhibits fliA.
MME58_10370 [two-component system, sensor histidine kinase] activates MME58_17670 [hptB] by phosphorylation.
MME58_22260 [ladS] activates MME58_19015 [barA].
MME58_19015 [barA] activates uvrY by phosphorylation.
csrA/MME58_27165 [csrA] represses expression of tagF group (tagF, tssM, tssK, tssA, tssB, tssC, tssG, tssH, MME58_25365 [impL], MME58_09900 [hcp], MME58_12325 [hcp], MME58_14425 [hcp], MME58_20650 [hcp], MME58_25380 [hcp], MME58_00230 [hcp]) and MME58_16915 [pslA] group (MME58_16915 [pslA], MME58_05220 [algA], MME58_16920 [algA], MME58_16925 [pslD], MME58_16930 [pslE], MME58_16935 [pslF], MME58_16940 [pslG], MME58_16945 [pslH], MME58_16950 [pslI], MME58_16955 [pslJ], MME58_16965 [pslK]).
The complex of MME58_06525 [wspA] + MME58_06530 [wspB]/MME58_06540 [wspD] + MME58_06545 [wspE] activates MME58_06555 [wspR] and MME58_06550 [wspF] by phosphorylation.
MME58_06550 [wspF] inhibits MME58_06525 [wspA].
retS inhibits MME58_19015 [barA].
3',5'-Cyclic diGMP activates MME58_05265 [alg44].
3',5'-Cyclic diGMP inhibits fleQ.
3',5'-Cyclic diGMP is linked to MME58_02430 [fimW] (relation type not given).
fleQ represses expression of MME58_16915 [pslA] group.

## Genes
MME58_02095: methyl-accepting chemotaxis protein [K02660]
MME58_02090: chemotaxis protein CheW [K02659]
MME58_02100: Hpt domain-containing protein [K06596]
MME58_02105: chemotaxis protein CheW [K06598]
pilH (MME58_02085): twitching motility response regulator PilH [K02658]
pilG (MME58_02080): twitching motility response regulator PilG [K02657]
cpdA (MME58_02385): 3',5'-cyclic-AMP phosphodiesterase [K03651; EC 3.1.4.53]
MME58_23970: phosphodiesterase [K03651; EC 3.1.4.53]
crp (MME58_23405): cAMP-activated global transcriptional regulator CRP [K10914]
MME58_00875: Crp/Fnr family transcriptional regulator [K10914]
fleQ (MME58_17725): transcriptional regulator FleQ [K10941]
trpE (MME58_23555): anthranilate synthase component I [K01657; EC 4.1.3.27]
MME58_23425: aminodeoxychorismate/anthranilate synthase component II [K01658; EC 4.1.3.27]
MME58_19015: response regulator [K07678; EC 2.7.13.3]
MME58_22260: ATP-binding protein [K20971]
retS (MME58_22610): hybrid sensor histidine kinase/response regulator RetS [K20972]
uvrY (MME58_14820): UvrY/SirA/GacA family response regulator transcription factor [K07689]
csrA (MME58_17090): carbon storage regulator CsrA [K03563]
csrA (MME58_18255): carbon storage regulator CsrA [K03563]
csrA (MME58_19265): carbon storage regulator CsrA [K03563]
MME58_27165: carbon storage regulator [K03563]
MME58_18585: response regulator [K20973; EC 2.7.13.3]
MME58_10370: ATP-binding protein [K20974; EC 2.7.13.3]
MME58_17670: Hpt domain-containing protein [K20976]
MME58_17675: fused response regulator/phosphatase [K20977]
MME58_17680: STAS domain-containing protein [K20978]
flgM (MME58_17865): flagellar biosynthesis anti-sigma factor FlgM [K02398]
fliA (MME58_17605): RNA polymerase sigma factor FliA [K02405]
tagF (MME58_25370): type VI secretion system-associated protein TagF [K11890]
tssM (MME58_12385): type VI secretion system membrane subunit TssM [K11891]
MME58_25365: ImcF-like family protein [K11891]
tssM (MME58_25375): type VI secretion system membrane subunit TssM [K11891]
tssK (MME58_12375): type VI secretion system baseplate subunit TssK [K11893]
tssK (MME58_25355): type VI secretion system baseplate subunit TssK [K11893]
tssA (MME58_25385): type VI secretion system protein TssA [K11902]
tssB (MME58_12335): type VI secretion system contractile sheath small subunit [K11901]
tssB (MME58_25320): type VI secretion system contractile sheath small subunit [K11901]
tssC (MME58_12340): type VI secretion system contractile sheath large subunit [K11900]
tssC (MME58_25325): type VI secretion system contractile sheath large subunit [K11900]
MME58_09900: type VI secretion system tube protein Hcp [K11903]
MME58_12325: Hcp family type VI secretion system effector [K11903]
MME58_14425: type VI secretion system tube protein Hcp [K11903]
MME58_20650: type VI secretion system tube protein Hcp [K11903]
MME58_25380: type VI secretion system tube protein Hcp [K11903]
MME58_00230: type VI secretion system tube protein Hcp [K11903]
tssG (MME58_12355): type VI secretion system baseplate subunit TssG [K11895]
tssG (MME58_25340): type VI secretion system baseplate subunit TssG [K11895]
tssH (MME58_12360): type VI secretion system ATPase TssH [K11907]
tssH (MME58_25345): type VI secretion system ATPase TssH [K11907]
MME58_06525: methyl-accepting chemotaxis protein [K13487]
MME58_06545: hybrid sensor histidine kinase/response regulator [K13490]
MME58_06530: chemotaxis protein CheW [K13488]
MME58_06540: chemotaxis protein CheW [K13489]
MME58_06550: chemotaxis response regulator protein-glutamate methylesterase [K13491; EC 3.1.1.61]
MME58_06555: PleD family two-component system response regulator [K11444; EC 2.7.7.65]
MME58_13140: EAL domain-containing protein [K21023; EC 2.7.7.65]
MME58_20760: EAL domain-containing protein [K21024; EC 3.1.4.52]
MME58_16915: undecaprenyl-phosphate glucose phosphotransferase [K20997]
MME58_05220: mannose-1-phosphate guanylyltransferase/mannose-6-phosphate isomerase [K16011; EC 2.7.7.13, 5.3.1.8]
MME58_16920: mannose-1-phosphate guanylyltransferase/mannose-6-phosphate isomerase [K16011; EC 2.7.7.13, 5.3.1.8]
MME58_16925: polysaccharide biosynthesis/export family protein [K20987]
MME58_16930: exopolysaccharide transport family protein [K20998]
MME58_16935: glycosyltransferase [K20999]
MME58_16940: cellulase family glycosylhydrolase [K21000]
MME58_16945: glycosyltransferase family 4 protein [K21001]
MME58_16950: glycosyltransferase family 4 protein [K21002]
MME58_16955: O-antigen ligase family protein [K21003]
MME58_16965: murein biosynthesis integral membrane protein MurJ [K21004]
MME58_05265: alginate biosynthesis protein Alg44 [K19291; EC 2.4.1.33]
MME58_02430: molecular chaperone [K23127]
